One subsystem of Pelotomaculum_0 (cgj-tang/MAMBO_MCMC_run), a genome-scale metabolic model of Pelotomaculum thermopropionicum SI: 11 reactions and 2 genes.
The model file names no subsystems; reactions are grouped by the subsystem or pathway that their identifiers have in BiGG, VMH, KEGG or MetaCyc, so a group may be only a fragment of its pathway.

1. Hexanoyl-CoA:acetyl-CoA C-acyltransferase, EC 2.3.1.16
   Acetyl-CoA + Hexanoyl-CoA ⇌ CoA + 3-Oxooctanoyl-CoA  (cytosol_0)
   Genes: fig|370438.4.peg.306

2. (S)-Hydroxydecanoyl-CoA hydro-lyase, EC 4.2.1.17, 4.2.1.74
   (S)-Hydroxydecanoyl-CoA ⇌ H2O + (2E)-Decenoyl-CoA  (cytosol_0)
   Genes: fig|370438.4.peg.897

3. (S)-3-Hydroxydodecanoyl-CoA hydro-lyase, EC 4.2.1.17, 4.2.1.74
   (S)-3-Hydroxydodecanoyl-CoA ⇌ H2O + (2E)-Dodecenoyl-CoA  (cytosol_0)
   Genes: fig|370438.4.peg.897

4. (S)-3-Hydroxyhexadecanoyl-CoA hydro-lyase, EC 4.2.1.17, 4.2.1.74
   (S)-3-Hydroxyhexadecanoyl-CoA ⇌ H2O + (2E)-Hexadecenoyl-CoA  (cytosol_0)
   Genes: fig|370438.4.peg.897

5. Octanoyl-CoA:acetyl-CoA C-acyltransferase, EC 2.3.1.16
   Acetyl-CoA + Octanoyl-CoA ⇌ CoA + 3-Oxodecanoyl-CoA  (cytosol_0)
   Genes: fig|370438.4.peg.306

6. myristoyl-CoA:acetylCoA C-myristoyltransferase, EC 2.3.1.155, 2.3.1.16
   Acetyl-CoA + Myristoyl-CoA ⇌ CoA + 3-Oxopalmitoyl-CoA  (cytosol_0)
   Genes: fig|370438.4.peg.306

7. (S)-Hydroxyoctanoyl-CoA hydro-lyase, EC 4.2.1.17, 4.2.1.74
   (S)-Hydroxyoctanoyl-CoA ⇌ H2O + (2E)-Octenoyl-CoA  (cytosol_0)
   Genes: fig|370438.4.peg.897

8. Decanoyl-CoA:acetyl-CoA C-acyltransferase, EC 2.3.1.16
   Acetyl-CoA + Decanoyl-CoA ⇌ CoA + 3-Oxododecanoyl-CoA  (cytosol_0)
   Genes: fig|370438.4.peg.306

9. butanoyl CoA acetyl CoA C butanoyltransferase, EC 2.3.1.16, 2.3.1.9
   Acetyl-CoA + Butyryl-CoA ⇌ CoA + 3-Oxohexanoyl-CoA  (cytosol_0)
   Genes: (fig|370438.4.peg.306) or (fig|370438.4.peg.306)

10. (S)-3-Hydroxytetradecanoyl-CoA hydro-lyase, EC 4.2.1.17, 4.2.1.74
   (S)-3-Hydroxytetradecanoyl-CoA ⇌ H2O + (2E)-Tetradecenoyl-CoA  (cytosol_0)
   Genes: fig|370438.4.peg.897

11. Lauroyl-CoA:acetyl-CoA C-acyltransferase, EC 2.3.1.16
   Acetyl-CoA + Lauroyl-CoA ⇌ CoA + 3-Oxotetradecanoyl-CoA  (cytosol_0)
   Genes: fig|370438.4.peg.306

Subsystem: Fatty acid elongation